Pathway: Carbon metabolism - Brachybacterium halotolerans subsp. kimchii
KEGG pathway bhh01200
Organism: Brachybacterium halotolerans subsp. kimchii (Prokaryotes > Bacteria > Actinomycetota > Brachybacterium)
Derived from the reference map by orthology, which does not show that the pathway is active here.
Class: Pathway map

Citrate cycle (TCA cycle, Krebs cycle) (module M00009, complete in this genome):
(1) Acetyl-CoA + Oxaloacetate <=> Citrate. Citrate + CoA <=> Acetyl-CoA + H2O + Oxaloacetate (R00351, EC 2.3.3.1). Catalysed by citrate synthase: Bra3105_04355, Bra3105_04750.
(2) Citrate => Isocitrate. Citrate <=> cis-Aconitate + H2O (R01325, EC 4.2.1.3). Catalysed by aconitate hydratase: Bra3105_03080, Bra3105_13115. Then: Isocitrate <=> cis-Aconitate + H2O (R01900, EC 4.2.1.3). Catalysed by aconitate hydratase: Bra3105_03080, Bra3105_13115. Alternatively: Citrate <=> Isocitrate (R01324, EC 4.2.1.3). Catalysed by aconitate hydratase: Bra3105_03080, Bra3105_13115.
(3) Isocitrate => 2-Oxoglutarate. Isocitrate + NADP+ <=> Oxalosuccinate + NADPH + H+ (R01899, EC 1.1.1.42). Catalysed by isocitrate dehydrogenase: Bra3105_16795. Then: Oxalosuccinate <=> 2-Oxoglutarate + CO2 (R00268, EC 1.1.1.42). Catalysed by isocitrate dehydrogenase: Bra3105_16795. Alternatively: Isocitrate + NADP+ <=> 2-Oxoglutarate + CO2 + NADPH + H+ (R00267, EC 1.1.1.42). Catalysed by isocitrate dehydrogenase: Bra3105_16795.
(4) 2-Oxoglutarate + Enzyme N6-(lipoyl)lysine => [Dihydrolipoyllysine-residue succinyltransferase] S-succinyldihydrolipoyllysine. 2-Oxoglutarate + Thiamin diphosphate <=> 3-Carboxy-1-hydroxypropyl-ThPP + CO2 (R00621, EC 1.2.4.2). Catalysed by multifunctional 2-oxoglutarate metabolism enzyme: Bra3105_00525. Then: 3-Carboxy-1-hydroxypropyl-ThPP + Enzyme N6-(lipoyl)lysine <=> [Dihydrolipoyllysine-residue succinyltransferase] S-succinyldihydrolipoyllysine + Thiamin diphosphate (R03316, EC 1.2.4.2). Catalysed by multifunctional 2-oxoglutarate metabolism enzyme: Bra3105_00525. Alternatively: 2-Oxoglutarate + Enzyme N6-(lipoyl)lysine <=> [Dihydrolipoyllysine-residue succinyltransferase] S-succinyldihydrolipoyllysine + CO2 (R01700, EC 1.2.4.2). Catalysed by multifunctional 2-oxoglutarate metabolism enzyme: Bra3105_00525.
(5) [Dihydrolipoyllysine-residue succinyltransferase] S-succinyldihydrolipoyllysine => Succinyl-CoA + Enzyme N6-(dihydrolipoyl)lysine. Succinyl-CoA + Enzyme N6-(dihydrolipoyl)lysine <=> CoA + [Dihydrolipoyllysine-residue succinyltransferase] S-succinyldihydrolipoyllysine (R02570, EC 2.3.1.61). Catalysed by multifunctional 2-oxoglutarate metabolism enzyme: Bra3105_00525.
(6) Enzyme N6-(dihydrolipoyl)lysine => Enzyme N6-(lipoyl)lysine. Enzyme N6-(dihydrolipoyl)lysine + NAD+ <=> Enzyme N6-(lipoyl)lysine + NADH + H+ (R07618, EC 1.8.1.4). Catalysed by dihydrolipoyl dehydrogenase: lpdA (Bra3105_02100).
(7) Succinyl-CoA <=> Succinate. ATP + Succinate + CoA <=> ADP + Orthophosphate + Succinyl-CoA (R00405, EC 6.2.1.5). Catalysed by succinyl-CoA synthetase alpha subunit: sucD (Bra3105_15535); succinyl-CoA synthetase beta subunit: sucC (Bra3105_15530).
(8) Succinate <=> Fumarate. Quinone + Succinate <=> Hydroquinone + Fumarate (R02164, EC 1.3.5.1). Catalysed by succinate dehydrogenase flavoprotein subunit: Bra3105_16575, sdhA (Bra3105_17100); succinate dehydrogenase iron-sulfur subunit: Bra3105_17095; succinate dehydrogenase cytochrome b subunit: sdhC (Bra3105_17110); succinate dehydrogenase membrane anchor subunit: Bra3105_17105.
(9) Fumarate <=> (S)-Malate. (S)-Malate <=> Fumarate + H2O (R01082, EC 4.2.1.2). Catalysed by fumarate hydratase, class II: Bra3105_16305.
(10) (S)-Malate => Oxaloacetate. (S)-Malate + Quinone <=> Oxaloacetate + Hydroquinone (R00361, EC 1.1.5.4). Catalysed by malate dehydrogenase (quinone): Bra3105_03945.

Glycolysis, core module involving three-carbon compounds (module M00002, complete in this genome):
(1) Glycerone phosphate <=> D-Glyceraldehyde 3-phosphate. D-Glyceraldehyde 3-phosphate <=> Glycerone phosphate (R01015, EC 5.3.1.1). Catalysed by triosephosphate isomerase (TIM): tpiA (Bra3105_02735).
(2) D-Glyceraldehyde 3-phosphate <=> 3-Phospho-D-glyceroyl phosphate. D-Glyceraldehyde 3-phosphate + Orthophosphate + NAD+ <=> 3-Phospho-D-glyceroyl phosphate + NADH + H+ (R01061, EC 1.2.1.12). Catalysed by glyceraldehyde 3-phosphate dehydrogenase (phosphorylating): gap (Bra3105_02745), gap (Bra3105_12590), Bra3105_14835.
(3) 3-Phospho-D-glyceroyl phosphate <=> 3-Phospho-D-glycerate. ATP + 3-Phospho-D-glycerate <=> ADP + 3-Phospho-D-glyceroyl phosphate (R01512, EC 2.7.2.3). Catalysed by phosphoglycerate kinase: Bra3105_02740.
(4) 3-Phospho-D-glycerate <=> 2-Phospho-D-glycerate. 2-Phospho-D-glycerate <=> 3-Phospho-D-glycerate (R01518, EC 5.4.2.11). Catalysed by 2,3-bisphosphoglycerate-dependent phosphoglycerate mutase: Bra3105_15430.
(5) 2-Phospho-D-glycerate <=> Phosphoenolpyruvate. 2-Phospho-D-glycerate <=> Phosphoenolpyruvate + H2O (R00658, EC 4.2.1.11). Catalysed by enolase 1/2/3: eno (Bra3105_03675).
(6) Phosphoenolpyruvate => Pyruvate. ATP + Pyruvate <=> ADP + Phosphoenolpyruvate (R00200, EC 2.7.1.40). Catalysed by pyruvate kinase: pyk (Bra3105_02865).

Pentose phosphate pathway, non-oxidative phase, fructose-6P => ribose-5P (module M00007, complete in this genome):
(1) D-Fructose 6-phosphate + D-Glyceraldehyde 3-phosphate <=> D-Erythrose 4-phosphate + D-Xylulose 5-phosphate (R01067, EC 2.2.1.1). Catalysed by transketolase: tkt (Bra3105_02710).
(2) D-Erythrose 4-phosphate + D-Fructose 6-phosphate <=> Sedoheptulose 7-phosphate + D-Glyceraldehyde 3-phosphate. Sedoheptulose 7-phosphate + D-Glyceraldehyde 3-phosphate <=> D-Erythrose 4-phosphate + D-Fructose 6-phosphate (R08575, EC 2.2.1.2). Catalysed by transaldolase: tal (Bra3105_02715).
(3) Sedoheptulose 7-phosphate + D-Glyceraldehyde 3-phosphate <=> D-Ribose 5-phosphate + D-Xylulose 5-phosphate (R01641, EC 2.2.1.1). Catalysed by transketolase: tkt.
(4) D-Xylulose 5-phosphate <=> D-Ribulose 5-phosphate. D-Ribulose 5-phosphate <=> D-Xylulose 5-phosphate (R01529, EC 5.1.3.1). Catalysed by ribulose-phosphate 3-epimerase: rpe (Bra3105_02255).
(5) D-Ribulose 5-phosphate <=> D-Ribose 5-phosphate. D-Ribose 5-phosphate <=> D-Ribulose 5-phosphate (R01056, EC 5.3.1.6). Catalysed by ribose 5-phosphate isomerase B: Bra3105_04435, Bra3105_09100, Bra3105_11335.

Glycine cleavage system (module M00621, complete in this genome):
(1) Glycine + Lipoylprotein <=> [Protein]-S8-aminomethyldihydrolipoyllysine + CO2 (R03425, EC 1.4.4.2). Catalysed by glycine cleavage system P protein (glycine dehydrogenase): gcvP (Bra3105_04220).
(2) [Protein]-S8-aminomethyldihydrolipoyllysine + Tetrahydrofolate <=> Dihydrolipoylprotein + 5,10-Methylenetetrahydrofolate + Ammonia (R04125, EC 2.1.2.10). Catalysed by glycine cleavage system T protein (aminomethyltransferase): gcvT (Bra3105_04230).
(3) Dihydrolipoylprotein => Lipoylprotein. Dihydrolipoylprotein + NAD+ <=> Lipoylprotein + NADH + H+ (R03815, EC 1.8.1.4). Catalysed by dihydrolipoyl dehydrogenase: lpdA.
(4) From the substrate of step 2: Glycine + Tetrahydrofolate => Ammonia + 5,10-Methylenetetrahydrofolate. Glycine + Tetrahydrofolate + NAD+ <=> 5,10-Methylenetetrahydrofolate + Ammonia + CO2 + NADH + H+ (R01221, EC 1.4.1.27). Catalysed by glycine cleavage system P protein (glycine dehydrogenase): gcvP; dihydrolipoyl dehydrogenase: lpdA; glycine cleavage system T protein (aminomethyltransferase): gcvT; glycine cleavage system H protein: gcvH (Bra3105_04225).

Serine biosynthesis, glycerate-3P => serine (module M00020, complete in this genome):
(1) 3-Phospho-D-glycerate => 3-Phosphonooxypyruvate. 3-Phospho-D-glycerate + NAD+ <=> 3-Phosphonooxypyruvate + NADH + H+ (R01513, EC 1.1.1.95). Catalysed by D-3-phosphoglycerate dehydrogenase / 2-oxoglutarate reductase: serA (Bra3105_00995), Bra3105_11330, Bra3105_14535.
(2) 3-Phosphonooxypyruvate => O-Phospho-L-serine. O-Phospho-L-serine + 2-Oxoglutarate <=> 3-Phosphonooxypyruvate + L-Glutamate (R04173, EC 2.6.1.52). Catalysed by phosphoserine aminotransferase: serC (Bra3105_03635).
(3) O-Phospho-L-serine => L-Serine. O-Phospho-L-serine + H2O <=> L-Serine + Orthophosphate (R00582, EC 3.1.3.3). Catalysed by phosphoserine phosphatase: serB (Bra3105_02365).

Cysteine biosynthesis, serine => cysteine (module M00021, complete in this genome):
(1) L-Serine => O-Acetyl-L-serine. L-Serine + Acetyl-CoA <=> O-Acetyl-L-serine + CoA (R00586, EC 2.3.1.30). Catalysed by serine O-acetyltransferase: cysE (Bra3105_04250).
(2) O-Acetyl-L-serine + Hydrogen sulfide => L-Cysteine. O-Acetyl-L-serine + Hydrogen sulfide <=> L-Cysteine + Acetate (R00897, EC 2.5.1.47). Catalysed by cysteine synthase: cysK (Bra3105_04255), Bra3105_05770.

Phosphate acetyltransferase-acetate kinase pathway, acetyl-CoA => acetate (module M00579, complete in this genome):
(1) Acetyl-CoA <=> Acetyl phosphate. Acetyl-CoA + Orthophosphate <=> CoA + Acetyl phosphate (R00230, EC 2.3.1.8). Catalysed by phosphate acetyltransferase: pta (Bra3105_15380).
(2) Acetyl phosphate <=> Acetate. ATP + Acetate <=> ADP + Acetyl phosphate (R00315, EC 2.7.2.1). Catalysed by acetate kinase: Bra3105_15375.

Pentose phosphate pathway (Pentose phosphate cycle) (module M00004, partly present):
(1) beta-D-Glucose 6-phosphate => D-Glucono-1,5-lactone 6-phosphate. beta-D-Glucose 6-phosphate + NADP+ <=> D-Glucono-1,5-lactone 6-phosphate + NADPH + H+ (R02736, EC 1.1.1.363, 1.1.1.49). Catalysed by glucose-6-phosphate 1-dehydrogenase: zwf (Bra3105_02720). Alternatively: beta-D-Glucose 6-phosphate + NAD+ <=> D-Glucono-1,5-lactone 6-phosphate + NADH + H+ (R10907, EC 1.1.1.363). Catalysed by glucose-6-phosphate 1-dehydrogenase: zwf.
(2) D-Glucono-1,5-lactone 6-phosphate => 6-Phospho-D-gluconate. Reaction R02035. No gene is listed for this step.
(3) 6-Phospho-D-gluconate => D-Ribulose 5-phosphate. 6-Phospho-D-gluconate + NADP+ <=> D-Ribulose 5-phosphate + CO2 + NADPH + H+ (R01528, EC 1.1.1.44). Catalysed by 6-phosphogluconate dehydrogenase: gndA (Bra3105_15055). Alternatively: 6-Phospho-D-gluconate + NAD+ <=> D-Ribulose 5-phosphate + CO2 + NADH + H+ (R10221, EC 1.1.1.343). Catalysed by 6-phosphogluconate dehydrogenase: gndA.
(4) D-Ribulose 5-phosphate <=> D-Xylulose 5-phosphate. Reaction R01529 (rpe), as in step 4 of module M00007.
(5) From the product of step 3: D-Ribulose 5-phosphate <=> D-Ribose 5-phosphate. Reaction R01056 (Bra3105_04435, Bra3105_09100, Bra3105_11335), as in step 5 of module M00007.
(6) D-Ribose 5-phosphate + D-Xylulose 5-phosphate <=> Sedoheptulose 7-phosphate + D-Glyceraldehyde 3-phosphate. Reaction R01641 (tkt), as in step 3 of module M00007.
(7) Sedoheptulose 7-phosphate + D-Glyceraldehyde 3-phosphate <=> D-Erythrose 4-phosphate + D-Fructose 6-phosphate. Reaction R08575 (tal), as in step 2 of module M00007.
(8) D-Erythrose 4-phosphate + D-Xylulose 5-phosphate <=> D-Fructose 6-phosphate + D-Glyceraldehyde 3-phosphate. Reaction R01067 (tkt), as in step 1 of module M00007.
(9) D-Fructose 6-phosphate <=> alpha-D-Glucose 6-phosphate. alpha-D-Glucose 6-phosphate <=> D-Fructose 6-phosphate (R13199, EC 5.3.1.9). Catalysed by glucose-6-phosphate isomerase: pgi (Bra3105_04805).
(10) alpha-D-Glucose 6-phosphate <=> beta-D-Glucose 6-phosphate (R02739, EC 5.3.1.9). Catalysed by glucose-6-phosphate isomerase: pgi.

Glycolysis (Embden-Meyerhof pathway), glucose => pyruvate (module M00001, partly present):
(1) alpha-D-Glucose => alpha-D-Glucose 6-phosphate. ATP + alpha-D-Glucose <=> ADP + alpha-D-Glucose 6-phosphate (R01786, EC 2.7.1.2). Catalysed by glucokinase: Bra3105_03275, Bra3105_16660. Alternatively: Polyphosphate + alpha-D-Glucose <=> Polyphosphate + alpha-D-Glucose 6-phosphate (R02189, EC 2.7.1.63). Catalysed by polyphosphate glucokinase: Bra3105_01990.
(2) alpha-D-Glucose 6-phosphate <=> D-Fructose 6-phosphate. Reaction R13199 (pgi), as in step 9 of module M00004.
(3) D-Fructose 6-phosphate => D-Fructose 1,6-bisphosphate. Reaction R00756 or R05805. No gene is listed for this step.
(4) D-Fructose 1,6-bisphosphate <=> Glycerone phosphate + D-Glyceraldehyde 3-phosphate (R01068, EC 4.1.2.13). Catalysed by fructose-bisphosphate aldolase, class II: fbaA (Bra3105_07295), Bra3105_13770.
(5) Glycerone phosphate <=> D-Glyceraldehyde 3-phosphate. Reaction R01015 (tpiA), as in step 1 of module M00002.
(6) D-Glyceraldehyde 3-phosphate <=> 3-Phospho-D-glyceroyl phosphate. Reaction R01061 (gap, Bra3105_14835), as in step 2 of module M00002.
(7) 3-Phospho-D-glyceroyl phosphate <=> 3-Phospho-D-glycerate. Reaction R01512 (Bra3105_02740), as in step 3 of module M00002.
(8) 3-Phospho-D-glycerate <=> 2-Phospho-D-glycerate. Reaction R01518 (Bra3105_15430), as in step 4 of module M00002.
(9) 2-Phospho-D-glycerate <=> Phosphoenolpyruvate. Reaction R00658 (eno), as in step 5 of module M00002.
(10) Phosphoenolpyruvate => Pyruvate. Reaction R00200 (pyk), as in step 6 of module M00002.

Semi-phosphorylative Entner-Doudoroff pathway, gluconate => glycerate-3P (module M00308, partly present):
(1) D-Gluconic acid => 2-Dehydro-3-deoxy-D-gluconate. Reaction R01538. No gene is listed for this step.
(2) 2-Dehydro-3-deoxy-D-gluconate => 2-Dehydro-3-deoxy-6-phospho-D-gluconate. ATP + 2-Dehydro-3-deoxy-D-gluconate <=> ADP + 2-Dehydro-3-deoxy-6-phospho-D-gluconate (R01541, EC 2.7.1.45). Catalysed by 2-dehydro-3-deoxygluconokinase: Bra3105_12140, Bra3105_13580.
(3) 2-Dehydro-3-deoxy-6-phospho-D-gluconate <=> D-Glyceraldehyde 3-phosphate + Pyruvate (R05605, EC 4.1.2.14). Catalysed by 2-dehydro-3-deoxyphosphogluconate aldolase / (4S)-4-hydroxy-2-oxoglutarate aldolase: Bra3105_12135.
(4) D-Glyceraldehyde 3-phosphate <=> 3-Phospho-D-glyceroyl phosphate. Reaction R01061 (gap, Bra3105_14835), as in step 2 of module M00002.
(5) 3-Phospho-D-glyceroyl phosphate <=> 3-Phospho-D-glycerate. Reaction R01512 (Bra3105_02740), as in step 3 of module M00002.

Formaldehyde assimilation, ribulose monophosphate pathway (module M00345, partly present):
(1) D-Ribulose 5-phosphate + Formaldehyde <=> D-arabino-Hex-3-ulose 6-phosphate (R05338, EC 4.1.2.43). Catalysed by 3-hexulose-6-phosphate synthase: Bra3105_16385.
(2) D-arabino-Hex-3-ulose 6-phosphate <=> D-Fructose 6-phosphate (R05339, EC 5.3.1.27). Catalysed by 6-phospho-3-hexuloisomerase: hxlB (Bra3105_16390).
(3) D-Fructose 6-phosphate => D-Fructose 1,6-bisphosphate. Reaction R00756. No gene is listed for this step.
(4) D-Fructose 1,6-bisphosphate <=> D-Glyceraldehyde 3-phosphate. Reaction R01068 (fbaA, Bra3105_13770), as in step 4 of module M00001.

C4-dicarboxylic acid cycle, NADP - malic enzyme type (module M00172, partly present):
(1) Phosphoenolpyruvate => Oxaloacetate. Orthophosphate + Oxaloacetate <=> H2O + Phosphoenolpyruvate + CO2 (R00345, EC 4.1.1.31). Catalysed by phosphoenolpyruvate carboxylase: ppc (Bra3105_14595).
(2) Oxaloacetate <=> (S)-Malate. Reaction R00343. No gene is listed for this step.
(3) (S)-Malate <=> Pyruvate + CO2. Reaction R00216. No gene is listed for this step.
(4) Pyruvate => Phosphoenolpyruvate. ATP + Pyruvate + Orthophosphate <=> AMP + Phosphoenolpyruvate + Diphosphate (R00206, EC 2.7.9.1). Catalysed by pyruvate, orthophosphate dikinase: ppdK (Bra3105_07190).

Further reactions:
  Acetyl-CoA => Malonyl-CoA. ATP + Acetyl-CoA + HCO3- <=> ADP + Orthophosphate + Malonyl-CoA (R00742, EC 6.4.1.2). Catalysed by acetyl-CoA/propionyl-CoA/long-chain acyl-CoA carboxylase, biotin carboxylase, biotin carboxyl carrier protein: Bra3105_17220.
  Propanoyl-CoA => (S)-Methylmalonyl-CoA. ATP + Propanoyl-CoA + HCO3- <=> ADP + Orthophosphate + (S)-Methylmalonyl-CoA (R01859, EC 6.4.1.3). Catalysed by acetyl-CoA/propionyl-CoA/long-chain acyl-CoA carboxylase, biotin carboxylase, biotin carboxyl carrier protein: Bra3105_17220; propionyl-CoA/long-chain acyl-CoA carboxylase carboxyl transferase subunit: Bra3105_17240.
  Acetoacetyl-CoA <=> Acetyl-CoA. 2 Acetyl-CoA <=> CoA + Acetoacetyl-CoA (R00238, EC 2.3.1.9). Catalysed by acetyl-CoA C-acetyltransferase: Bra3105_12660, Bra3105_16095.
  Pyruvate => Phosphoenolpyruvate. ATP + Pyruvate + H2O <=> AMP + Phosphoenolpyruvate + Orthophosphate (R00199, EC 2.7.9.2). Catalysed by pyruvate, water dikinase: ppsA (Bra3105_14845).
  D-Erythrose 4-phosphate + Glycerone phosphate => Sedoheptulose 1,7-bisphosphate. Sedoheptulose 1,7-bisphosphate <=> Glycerone phosphate + D-Erythrose 4-phosphate (R01829, EC 4.1.2.13). Catalysed by fructose-bisphosphate aldolase, class II: fbaA, Bra3105_13770.
  Hydrogen peroxide => Oxygen. 2 Hydrogen peroxide <=> Oxygen + 2 H2O (R00009, EC 1.11.1.6). Catalysed by catalase: Bra3105_06375.
  Glycine => L-Serine. 5,10-Methylenetetrahydrofolate + Glycine + H2O <=> Tetrahydrofolate + L-Serine (R00945, EC 2.1.2.1). Catalysed by glycine hydroxymethyltransferase: Bra3105_17075.
  (S)-Malate <=> Pyruvate. (S)-Malate + NAD+ <=> Pyruvate + CO2 + NADH + H+ (R00214, EC 1.1.1.38). Catalysed by malate dehydrogenase (oxaloacetate-decarboxylating): Bra3105_18025.
  Acetate => Acetyl-CoA. ATP + Acetate + CoA <=> AMP + Diphosphate + Acetyl-CoA (R00235, EC 6.2.1.1). Catalysed by acetyl-CoA synthetase: acs (Bra3105_04090), acs (Bra3105_14770).
  10-Formyltetrahydrofolate => 5,10-Methenyltetrahydrofolate. 5,10-Methenyltetrahydrofolate + H2O <=> 10-Formyltetrahydrofolate + H+ (R01655, EC 3.5.4.9). Catalysed by methylenetetrahydrofolate dehydrogenase (NADP+) / methenyltetrahydrofolate cyclohydrolase: Bra3105_17080.
  5,10-Methenyltetrahydrofolate => 5,10-Methylenetetrahydrofolate. 5,10-Methylenetetrahydrofolate + NADP+ <=> 5,10-Methenyltetrahydrofolate + NADPH (R01220, EC 1.5.1.5). Catalysed by methylenetetrahydrofolate dehydrogenase (NADP+) / methenyltetrahydrofolate cyclohydrolase: Bra3105_17080.
  Propanoyl-CoA => Propenoyl-CoA. Propanoyl-CoA + Oxygen <=> Propenoyl-CoA + Hydrogen peroxide (R12356, EC 1.3.3.6). Catalysed by acyl-CoA oxidase: Bra3105_16085.
  3-Oxopropanoate => Acetyl-CoA. 3-Oxopropanoate + CoA + NAD+ <=> Acetyl-CoA + CO2 + NADH + H+ (R00705, EC 1.2.1.18, 1.2.1.27). Catalysed by malonate-semialdehyde dehydrogenase (acetylating) / methylmalonate-semialdehyde dehydrogenase: Bra3105_06970.
  3-Oxopropanoate => Acetyl-CoA. 3-Oxopropanoate + CoA + NADP+ <=> Acetyl-CoA + CO2 + NADPH + H+ (R00706, EC 1.2.1.18). Catalysed by malonate-semialdehyde dehydrogenase (acetylating) / methylmalonate-semialdehyde dehydrogenase: Bra3105_06970.
  D-Ribose 5-phosphate <=> 5-Phospho-alpha-D-ribose 1-diphosphate. ATP + D-Ribose 5-phosphate <=> AMP + 5-Phospho-alpha-D-ribose 1-diphosphate (R01049, EC 2.7.6.1). Catalysed by ribose-phosphate pyrophosphokinase: Bra3105_03700.
  2-Methylcitrate => (Z)-But-2-ene-1,2,3-tricarboxylate. 2-Methylcitrate <=> (Z)-But-2-ene-1,2,3-tricarboxylate + H2O (R04424, EC 4.2.1.79). Catalysed by 2-methylcitrate dehydratase: Bra3105_04345, Bra3105_05915.
  Pyruvate => Acetyl-CoA. Pyruvate + CoA + NAD+ <=> Acetyl-CoA + CO2 + NADH + H+ (R00209, EC 1.2.1.104). Catalysed by pyruvate dehydrogenase E1 component: aceE (Bra3105_01930); dihydrolipoyl dehydrogenase: lpdA; pyruvate dehydrogenase E2 component (dihydrolipoyllysine-residue acetyltransferase): sucB (Bra3105_02095).
  Butanoyl-CoA => Crotonoyl-CoA. Butanoyl-CoA + FAD <=> FADH2 + Crotonoyl-CoA (R01175, EC 1.3.3.6). Catalysed by acyl-CoA oxidase: Bra3105_16085.
  (S)-3-Hydroxybutanoyl-CoA <=> Acetoacetyl-CoA. (S)-3-Hydroxybutanoyl-CoA + NADP+ <=> Acetoacetyl-CoA + NADPH + H+ (R01976, EC 1.1.1.157). Catalysed by 3-hydroxybutyryl-CoA dehydrogenase: Bra3105_11665.
  2-Oxoglutarate => Succinyl-CoA. 2-Oxoglutarate + CoA + NAD+ <=> Succinyl-CoA + CO2 + NADH + H+ (R08549, EC 1.2.1.105). Catalysed by dihydrolipoyl dehydrogenase: lpdA; multifunctional 2-oxoglutarate metabolism enzyme: Bra3105_00525.
  alpha-D-Glucose 6-phosphate <=> beta-D-Fructose 6-phosphate (R02740, EC 5.3.1.9). Catalysed by glucose-6-phosphate isomerase: pgi.
  L-Serine => Ammonia + Pyruvate. L-Serine <=> Pyruvate + Ammonia (R00220, EC 4.3.1.17, 4.3.1.19). Catalysed by L-serine dehydratase: Bra3105_04115; threonine dehydratase: Bra3105_05740.
  Formate => CO2. Formate + NAD+ <=> H+ + CO2 + NADH (R00519, EC 1.17.1.9). Catalysed by formate dehydrogenase major subunit: Bra3105_05570; formate dehydrogenase iron-sulfur subunit: Bra3105_05565.
  D-Gluconic acid => 6-Phospho-D-gluconate. ATP + D-Gluconic acid <=> ADP + 6-Phospho-D-gluconate (R01737, EC 2.7.1.12). Catalysed by gluconokinase: Bra3105_10740.
  Formaldehyde => Formate. Formaldehyde + NAD+ + H2O <=> Formate + NADH + H+ (R00604, EC 1.2.1.46). Catalysed by glutathione-independent formaldehyde dehydrogenase: fdhA (Bra3105_11500), Bra3105_16380.
  D-Glucono-1,5-lactone => D-Gluconic acid. D-Glucono-1,5-lactone + H2O <=> D-Gluconic acid (R01519, EC 3.1.1.17). Catalysed by gluconolactonase: Bra3105_09195.

Other genes on the map:
  prpB (Bra3105_04350): methylisocitrate lyase [K03417; EC 4.1.3.30]

Modules complete in this genome:
  Serine biosynthesis, glycerate-3P => serine (M00020)
  Cysteine biosynthesis, serine => cysteine (M00021)
  Citrate cycle, first carbon oxidation, oxaloacetate => 2-oxoglutarate (M00010)
  Citrate cycle, second carbon oxidation, 2-oxoglutarate => oxaloacetate (M00011)
  Glycolysis, core module involving three-carbon compounds (M00002)
  PRPP biosynthesis, ribose-5P => PRPP (M00005)
  Pentose phosphate pathway, non-oxidative phase, fructose-6P => ribose-5P (M00007)
  Citrate cycle (TCA cycle, Krebs cycle) (M00009)
  Glycine cleavage system (M00621)
  Phosphate acetyltransferase-acetate kinase pathway, acetyl-CoA => acetate (M00579)
  Pyruvate oxidation, pyruvate => acetyl-CoA (M00307)
  Methylcitrate cycle (M00982)
